143 (SBRG/bigg_models): Nitrogen Metabolism
Organism: an organism or community that the file does not name
9 reactions and 14 genes.

1. Allantoinase (ALLTN), EC 3.5.2.5
   Allantoin + H2O → Allantoate + H+  (cytosol)
   Genes: ECP_0572

2. NADH:flavorubredoxin oxidoreductase (NHFRBO), EC 1.7.1.14
   2 Nitric oxide + Nicotinamide adenine dinucleotide - reduced + H+ → H2O + Nitrous oxide + Nicotinamide adenine dinucleotide  (cytosol)
   Genes: ECP_2670 and ECP_2671

3. Nitrate reductase (Ubiquinol-8) (NO3R1bpp)
   Ubiquinol-8 [cytosol] + Nitrate [periplasm] → H2O [periplasm] + Ubiquinone-8 [cytosol] + Nitrite [periplasm]
   Genes: (ECP_2244 and ECP_2247) and ECP_2243 and ECP_2246 and ECP_2245

4. Nitrite Reductase (Ubiquinole-8, periplasm) (NTRIR3pp)
   2 H+ [periplasm] + Nitrite [periplasm] + 3 Ubiquinol-8 [cytosol] → 2 H2O [periplasm] + 3 Ubiquinone-8 [cytosol] + Ammonium [periplasm]
   Genes: ECP_4303 and ECP_4304 and ECP_4305 and ECP_4306

5. Nitrite Reductase (Menaquinole-8, periplasm) (NTRIR4pp)
   3 Menaquinol 8 [cytosol] + Nitrite [periplasm] + 2 H+ [periplasm] → 2 H2O [periplasm] + 3 Menaquinone 8 [cytosol] + Ammonium [periplasm]
   Genes: ECP_4303 and ECP_4304 and ECP_4305 and ECP_4306

6. Nitrate reductase (Menaquinol-8) (periplasm) (NO3R2bpp), EC 1.7.99.4
   Menaquinol 8 [cytosol] + Nitrate [periplasm] → H2O [periplasm] + Nitrite [periplasm] + Menaquinone 8 [cytosol]
   Genes: (ECP_2244 and ECP_2247) and ECP_2243

7. Nitric oxide dioxygenase (NODOx), EC 1.14.12.17
   2 O2 + 2 Nitric oxide + Nicotinamide adenine dinucleotide - reduced → 2 Nitrate + Nicotinamide adenine dinucleotide + H+  (cytosol)
   Genes: ECP_2554

8. Nitric oxide dioxygenase (NODOy), EC 1.14.12.17
   2 Nitric oxide + 2 O2 + Nicotinamide adenine dinucleotide phosphate - reduced → Nicotinamide adenine dinucleotide phosphate + H+ + 2 Nitrate  (cytosol)
   Genes: ECP_2554

9. Ureidoglycolate hydrolase (UGLYCH), EC 3.5.1.116, 3.5.3.19
   H2O + (-)-Ureidoglycolate + 2 H+ → Glyoxylate + CO2 + 2 Ammonium  (cytosol)
   Genes: ECP_0566